Arginine and proline metabolism in an organism or community that the file does not name
Subsystem of Pseudomonas_E_qingdaonensis_S5_bc5_testmultiplegenomes (TheMEMOLab/SalmonMicrobialGenomeAtlas_SMGA), a genome-scale metabolic model of an organism or community that the file does not name. It holds 38 reactions and 61 genes.

- trans-4-hydroxy-L-proline ⇌ cis-4-Hydroxy-D-proline in the cytosol. trans-4-Hydroxy-L-proline 2-epimerase, encoded by Pseudomonas_E_qingdaonensis_S5_bc5__testmultiplegenomes.RAST.CDS.2713.
- cis-4-Hydroxy-D-proline + O2 → 1-Pyrroline-4-hydroxy-2-carboxylate + Hydrogen peroxide + H+ in the cytosol. cis-4-Hydroxy-D-proline:oxygen oxidoreductase (deaminating), encoded by Pseudomonas_E_qingdaonensis_S5_bc5__testmultiplegenomes.RAST.CDS.2714 or Pseudomonas_E_qingdaonensis_S5_bc5__testmultiplegenomes.RAST.CDS.2715.
- 1-Pyrroline-4-hydroxy-2-carboxylate + H2O + H+ ⇌ 2,5-Dioxopentanoate + Ammonium in the cytosol. 1-Pyrroline-4-hydroxy-2-carboxylate aminohydrolase (decyclizing), encoded by Pseudomonas_E_qingdaonensis_S5_bc5__testmultiplegenomes.RAST.CDS.2731 or Pseudomonas_E_qingdaonensis_S5_bc5__testmultiplegenomes.RAST.CDS.2730.
- 5-Deoxyadenosine + H2O → 5-deoxyribose + Adenine in the cytosol. 5-deoxyadenosine nuclosidase, no gene assigned.
- trans-Aconitate + S-Adenosyl-L-methionine → E-3-carboxy-2-pentenedioate 6-methyl ester + S-Adenosyl-L-homocysteine in the cytosol. Trans-aconitate methyltransferase (EC 2.1.1.144), encoded by Pseudomonas_E_qingdaonensis_S5_bc5__testmultiplegenomes.RAST.CDS.674.
- N(2)-acetyl-L-ornithine + 2-Oxoglutarate ⇌ 2-acetamido-5-oxopentanoate + L-glutamate in the cytosol. acetylornithine transaminase (EC 2.6.1.11), encoded by Pseudomonas_E_qingdaonensis_S5_bc5__testmultiplegenomes.RAST.CDS.4657.
- ATP + L-glutamate → ADP + L-Glutamate 5-phosphate in the cytosol. glutamate 5-kinase (EC 2.7.2.11), encoded by Pseudomonas_E_qingdaonensis_S5_bc5__testmultiplegenomes.RAST.CDS.6188.
- L-Glutamate 5-phosphate + H+ + NADPH ⇌ L-Glutamate 5-semialdehyde + NADP+ + phosphate in the cytosol. Glutamate-5-semialdehyde dehydrogenase, reversible, encoded by Pseudomonas_E_qingdaonensis_S5_bc5__testmultiplegenomes.RAST.CDS.4399.
- N(2)-acetyl-L-ornithine + L-glutamate ⇌ N-acetyl-L-glutamate(2-) + Ornithine in the cytosol. ornithine transacetylase (EC 2.3.1.35), encoded by Pseudomonas_E_qingdaonensis_S5_bc5__testmultiplegenomes.RAST.CDS.4003 or Pseudomonas_E_qingdaonensis_S5_bc5__testmultiplegenomes.RAST.CDS.4002.
- N-acetyl-L-glutamate(2-) + ATP → N-acetyl-L-gamma-glutamyl phosphate(3-) + ADP in the cytosol. acetylglutamate kinase (EC 2.7.2.8), encoded by Pseudomonas_E_qingdaonensis_S5_bc5__testmultiplegenomes.RAST.CDS.5045.
- Ornithine → Ammonium + L-proline in the cytosol. ornithine cyclodeaminase (EC 4.3.1.12), encoded by Pseudomonas_E_qingdaonensis_S5_bc5__testmultiplegenomes.RAST.CDS.3074 or Pseudomonas_E_qingdaonensis_S5_bc5__testmultiplegenomes.RAST.CDS.4058 or Pseudomonas_E_qingdaonensis_S5_bc5__testmultiplegenomes.RAST.CDS.4059.
- NADP+ + L-proline ⇌ 1-Pyrroline-5-carboxylate + 2 H+ + NADPH in the cytosol. L-ProlineNADP+ 5-oxidoreductase, encoded by Pseudomonas_E_qingdaonensis_S5_bc5__testmultiplegenomes.RAST.CDS.4807 or Pseudomonas_E_qingdaonensis_S5_bc5__testmultiplegenomes.RAST.CDS.4808.
- NAD+ + L-proline → 1-Pyrroline-5-carboxylate + 2 H+ + NADH in the cytosol. L-ProlineNAD+ 5-Oxidoreductase (EC 1.5.1.2, 1.5.99.8), encoded by Pseudomonas_E_qingdaonensis_S5_bc5__testmultiplegenomes.RAST.CDS.4808 or Pseudomonas_E_qingdaonensis_S5_bc5__testmultiplegenomes.RAST.CDS.4807.
- FAD + L-proline → 1-Pyrroline-5-carboxylate + FADH2 + H+ in the cytosol. Proline Dehydrogenase (EC 1.5.-.-, 1.5.99.8), encoded by Pseudomonas_E_qingdaonensis_S5_bc5__testmultiplegenomes.RAST.CDS.5811 or Pseudomonas_E_qingdaonensis_S5_bc5__testmultiplegenomes.RAST.CDS.5812 or Pseudomonas_E_qingdaonensis_S5_bc5__testmultiplegenomes.RAST.CDS.5810.
- Allophanate + H2O + 3 H+ → 2 CO2 + 2 Ammonium in the cytosol. allophanate hydrolase (EC 3.5.1.54), encoded by Pseudomonas_E_qingdaonensis_S5_bc5__testmultiplegenomes.RAST.CDS.718 and Pseudomonas_E_qingdaonensis_S5_bc5__testmultiplegenomes.RAST.CDS.717.
- 4-Guanidinobutanamide + H2O → 4-Guanidinobutanoate + Ammonium in the cytosol. amidase (EC 3.5.1.4), encoded by Pseudomonas_E_qingdaonensis_S5_bc5__testmultiplegenomes.RAST.CDS.3648 or Pseudomonas_E_qingdaonensis_S5_bc5__testmultiplegenomes.RAST.CDS.134 or Pseudomonas_E_qingdaonensis_S5_bc5__testmultiplegenomes.RAST.CDS.4648 or Pseudomonas_E_qingdaonensis_S5_bc5__testmultiplegenomes.RAST.CDS.3647.
- 4-Guanidinobutanoate + H2O ⇌ 4-Aminobutanoate + Urea in the cytosol. 4-Guanidinobutanoate amidinohydrolase, encoded by Pseudomonas_E_qingdaonensis_S5_bc5__testmultiplegenomes.RAST.CDS.787.
- H2O + 2 H+ + Urea → CO2 + 2 Ammonium in the cytosol. urease (EC 3.5.1.5), encoded by (Pseudomonas_E_qingdaonensis_S5_bc5__testmultiplegenomes.RAST.CDS.1865 and Pseudomonas_E_qingdaonensis_S5_bc5__testmultiplegenomes.RAST.CDS.1873 and Pseudomonas_E_qingdaonensis_S5_bc5__testmultiplegenomes.RAST.CDS.1869 and Pseudomonas_E_qingdaonensis_S5_bc5__testmultiplegenomes.RAST.CDS.1872) or (Pseudomonas_E_qingdaonensis_S5_bc5__testmultiplegenomes.RAST.CDS.1867 and Pseudomonas_E_qingdaonensis_S5_bc5__testmultiplegenomes.RAST.CDS.1866 and Pseudomonas_E_qingdaonensis_S5_bc5__testmultiplegenomes.RAST.CDS.1868).
- H2O + 2-Phenylacetamide → Ammonium + phenylacetate in the cytosol. amidase (EC 3.5.1.11, 3.5.1.4), encoded by Pseudomonas_E_qingdaonensis_S5_bc5__testmultiplegenomes.RAST.CDS.134 or Pseudomonas_E_qingdaonensis_S5_bc5__testmultiplegenomes.RAST.CDS.3648 or Pseudomonas_E_qingdaonensis_S5_bc5__testmultiplegenomes.RAST.CDS.3647 or Pseudomonas_E_qingdaonensis_S5_bc5__testmultiplegenomes.RAST.CDS.4648.
- Acetamide + H2O → Acetate + Ammonium in the cytosol. amidase (EC 3.5.1.4), encoded by Pseudomonas_E_qingdaonensis_S5_bc5__testmultiplegenomes.RAST.CDS.134 or Pseudomonas_E_qingdaonensis_S5_bc5__testmultiplegenomes.RAST.CDS.3648 or Pseudomonas_E_qingdaonensis_S5_bc5__testmultiplegenomes.RAST.CDS.4648 or Pseudomonas_E_qingdaonensis_S5_bc5__testmultiplegenomes.RAST.CDS.3647.
- Acrylamide + H2O → acrylate + Ammonium in the cytosol. amidase (EC 3.5.1.4), encoded by Pseudomonas_E_qingdaonensis_S5_bc5__testmultiplegenomes.RAST.CDS.4648 or Pseudomonas_E_qingdaonensis_S5_bc5__testmultiplegenomes.RAST.CDS.3647 or Pseudomonas_E_qingdaonensis_S5_bc5__testmultiplegenomes.RAST.CDS.134 or Pseudomonas_E_qingdaonensis_S5_bc5__testmultiplegenomes.RAST.CDS.3648.
- L-arginine + H2O → L-citrulline + Ammonium in the cytosol. Arginine deiminase, encoded by Pseudomonas_E_qingdaonensis_S5_bc5__testmultiplegenomes.RAST.CDS.263.
- L-arginine + H+ → agmatinium(2+) + CO2 in the cytosol. arginine decarboxylase (EC 4.1.1.19), encoded by Pseudomonas_E_qingdaonensis_S5_bc5__testmultiplegenomes.RAST.CDS.5999 or Pseudomonas_E_qingdaonensis_S5_bc5__testmultiplegenomes.RAST.CDS.6000.
- agmatinium(2+) + H2O → N-Carbamoylputrescine + Ammonium in the cytosol. Agmantine deiminase, encoded by Pseudomonas_E_qingdaonensis_S5_bc5__testmultiplegenomes.RAST.CDS.5608 or Pseudomonas_E_qingdaonensis_S5_bc5__testmultiplegenomes.RAST.CDS.5609.
- H2O + 2 H+ + N-Carbamoylputrescine → CO2 + Ammonium + Putrescine in the cytosol. N-Carbamoylputrescine amidase, encoded by Pseudomonas_E_qingdaonensis_S5_bc5__testmultiplegenomes.RAST.CDS.5607.
- L-Aspartate 4-semialdehyde + NADPH + Putrescine ⇌ Carboxyspermidine + H2O + NADP+ in the cytosol. carboxyspermidine:NADP+ oxidoreductase (EC 1.5.1.43), encoded by Pseudomonas_E_qingdaonensis_S5_bc5__testmultiplegenomes.RAST.CDS.2270.
- Carboxyspermidine + 2 H+ → CO2 + Spermidine in the cytosol. carboxyspermidine decarboxylase (EC 4.1.1, 4.1.1.96), encoded by Pseudomonas_E_qingdaonensis_S5_bc5__testmultiplegenomes.RAST.CDS.2271.
- L-arginine + Succinyl-CoA → CoA + H+ + N2-Succinyl-L-arginine in the cytosol. Arginine succinyltransferase (EC 2.3.1.109), encoded by (Pseudomonas_E_qingdaonensis_S5_bc5__testmultiplegenomes.RAST.CDS.844 or Pseudomonas_E_qingdaonensis_S5_bc5__testmultiplegenomes.RAST.CDS.843) or Pseudomonas_E_qingdaonensis_S5_bc5__testmultiplegenomes.RAST.CDS.845.
- 2 H2O + 2 H+ + N2-Succinyl-L-arginine → CO2 + 2 Ammonium + N2-Succinyl-L-ornithine in the cytosol. Succinylarginine dihydrolase (EC 3.5.3.23), encoded by Pseudomonas_E_qingdaonensis_S5_bc5__testmultiplegenomes.RAST.CDS.847 or Pseudomonas_E_qingdaonensis_S5_bc5__testmultiplegenomes.RAST.CDS.849 or Pseudomonas_E_qingdaonensis_S5_bc5__testmultiplegenomes.RAST.CDS.848.
- 2-Oxoglutarate + N2-Succinyl-L-ornithine → L-glutamate + N2-Succinyl-L-glutamate 5-semialdehyde in the cytosol. Succinylornithine transaminase (EC 2.6.1.81), encoded by Pseudomonas_E_qingdaonensis_S5_bc5__testmultiplegenomes.RAST.CDS.841 or Pseudomonas_E_qingdaonensis_S5_bc5__testmultiplegenomes.RAST.CDS.842.
- H2O + NAD+ + N2-Succinyl-L-glutamate 5-semialdehyde → 2 H+ + NADH + N2-Succinyl-L-glutamate in the cytosol. Succinylglutamic semialdehyde dehydrogenase (EC 1.2.1.71), encoded by Pseudomonas_E_qingdaonensis_S5_bc5__testmultiplegenomes.RAST.CDS.846.
- H2O + N2-Succinyl-L-glutamate → L-glutamate + Succinate in the cytosol. Succinylglutamate desuccinylase (EC 3.5.1.96), encoded by Pseudomonas_E_qingdaonensis_S5_bc5__testmultiplegenomes.RAST.CDS.851.
- ATP + CO2 + Ammonium ⇌ ADP + Carbamoyl phosphate + 2 H+ in the cytosol. Carbamate kinase (EC 2.7.2.2), encoded by Pseudomonas_E_qingdaonensis_S5_bc5__testmultiplegenomes.RAST.CDS.261.
- creatinine + H2O + H+ ⇌ N-Methylhydantoin + Ammonium in the cytosol. Creatinine iminohydrolase, encoded by Pseudomonas_E_qingdaonensis_S5_bc5__testmultiplegenomes.RAST.CDS.2472 or Pseudomonas_E_qingdaonensis_S5_bc5__testmultiplegenomes.RAST.CDS.2323.
- ATP + 2 H2O + N-Methylhydantoin ⇌ ADP + 2 H+ + N-Carbamoylsarcosine + phosphate in the cytosol. N-Methylimidazolidine-2,4-dione amidohydrolase (ATP-hydrolysing), encoded by (Pseudomonas_E_qingdaonensis_S5_bc5__testmultiplegenomes.RAST.CDS.1617 or Pseudomonas_E_qingdaonensis_S5_bc5__testmultiplegenomes.RAST.CDS.1618) or Pseudomonas_E_qingdaonensis_S5_bc5__testmultiplegenomes.RAST.CDS.1619.
- 4-hydroxy-2-oxoglutarate(2-) ⇌ glyoxylate + Pyruvate in the cytosol. 2-dehydro-3-deoxy-phosphogluconate aldolase (EC 4.1.3.16, 4.1.3.42), encoded by Pseudomonas_E_qingdaonensis_S5_bc5__testmultiplegenomes.RAST.CDS.292 and Pseudomonas_E_qingdaonensis_S5_bc5__testmultiplegenomes.RAST.CDS.292.
- gamma-glutamyl-gamma aminobutyric acid + H2O → 4-Aminobutanoate + L-glutamate in the cytosol. gamma-glutamyl-gamma-aminobutyric acid hydrolase (EC 3.5.1.94), encoded by Pseudomonas_E_qingdaonensis_S5_bc5__testmultiplegenomes.RAST.CDS.5054.
- 5-Methylthio-5-deoxy-D-ribose 1-phosphate ⇌ 5-Methylthio-5-deoxy-D-ribulose 1-phosphate in the cytosol. 5-Methylthioribose-1-Phosphate Isomerase (EC 5.3.1.23), encoded by Pseudomonas_E_qingdaonensis_S5_bc5__testmultiplegenomes.RAST.CDS.3481.